Cyanoamino acid metabolism in Salinispora arenicola (strain CNS-205)
Subsystem of Path2Models BMID000000140763, a genome-scale metabolic model of Salinispora arenicola (strain CNS-205). It holds 11 reactions and 23 genes.
The model assigns no subsystems; reactions are grouped by the KEGG pathway of their KEGG reaction, so a group may be only a fragment of its pathway. Arrows are two-way because the pipeline did not curate directions.

reaction | equation | compartment | EC | gene rule | PMID
MNXR2619_i: 5,10-Methylenetetrahydrofolate:glycine hydroxymethyltransferase | (6R)-5,10-methylenetetrahydrofolate + H2O + glycine ⇌ L-serine + (6S)-5,6,7,8-tetrahydrofolate | intracellular | 2.1.2.1 | Sare_2234 or Sare_3548 or MetaCyc_GH66_2266_MONOMER | -
MNXR41383_i: (5-Glutamyl)-peptide:amino-acid 5-glutamyltransferase | H2O + gamma-Glutamyl-beta-cyanoalanine ⇌ H(+) + 3-cyano-L-alaninate + L-glutamate | intracellular | 2.3.2.2 | Sare_2611 | -
MNXR59575_i: gamma-Glutamyl-beta-aminopropiononitrile amidohydrolase | H2O + gamma-glutamyl-beta-aminopropiononitrile ⇌ β-aminopropionitrile + L-glutamate | intracellular | 2.3.2.2 | Sare_2611 | -
MNXR22682_i: RXN-5341.c | H2O + linamarin ⇌ beta-D-glucose + 2-hydroxy-2-methylpropanenitrile | intracellular | 3.2.1.21 | Sare_0390 or Sare_1509 or Sare_2600 or MetaCyc_GH66_399_MONOMER or MetaCyc_GH66_1532_MONOMER | -
MNXR23958_i: RXN-9674.c | beta-D-glucose + (2R)-2-hydroxy-2-methylbutanenitrile ⇌ lotaustralin + H2O | intracellular | 3.2.1.21 | Sare_0390 or Sare_1509 or Sare_2600 or MetaCyc_GH66_399_MONOMER or MetaCyc_GH66_1532_MONOMER | -
MNXR12066_i: RXN-9588.c | H2O + dhurrin ⇌ beta-D-glucose + (S)-4-hydroxymandelonitrile | intracellular | 3.2.1.-, 3.2.1.21 | Sare_0390 or Sare_1509 or Sare_2600 | -
MNXR8496_i: amygdalin beta-glucosidase | H2O + (R)-amygdalin ⇌ (R)-prunasin + D-glucopyranose | intracellular | 3.2.1.117, 3.2.1.21 | Sare_0390 or Sare_1509 or Sare_2600 | -
MNXR8497_i: (R)-Prunasin beta-D-glucohydrolase | H2O + (R)-prunasin ⇌ mandelonitrile + D-glucopyranose | intracellular | 3.2.1.118, 3.2.1.21 | Sare_0390 or Sare_1509 or Sare_2600 | -
MNXR2273_i: Formamide amidohydrolase | formamide + H2O ⇌ NH4(+) + formate | intracellular | 3.5.1.49 | MetaCyc_GH66_1996_MONOMER | -
MNXR842_i: L-Asparagine amidohydrolase | NH4(+) + L-aspartate(1-) ⇌ L-asparagine zwitterion + H2O | intracellular | 3.5.1.1, 3.5.1.38, 3.5.5.4 | Sare_1946 or Sare_3220 or Sare_0860 or Sare_1618 or Sare_2728 or Sare_3283 or MetaCyc_GH66_387_MONOMER or MetaCyc_GH66_1978_MONOMER or MetaCyc_GH66_3256_MONOMER | -
MNXR844_i: L-aspartate:ammonia ligase (AMP-forming) | H(+) + diphosphate(3-) + AMP + L-asparagine zwitterion ⇌ NH4(+) + ATP + L-aspartate(1-) | intracellular | 6.3.1.1, 6.3.5.4 | Sare_0860 or Sare_1618 or Sare_1946 or Sare_2728 or Sare_3220 or Sare_3283 or MetaCyc_GH66_874_MONOMER or MetaCyc_GH66_1647_MONOMER or MetaCyc_GH66_2761_MONOMER or MetaCyc_GH66_3319_MONOMER | -

Genes: Sare_1946, Sare_3220, Sare_0860, Sare_1618, Sare_2728, Sare_3283, MetaCyc_GH66_387_MONOMER, MetaCyc_GH66_1978_MONOMER, MetaCyc_GH66_3256_MONOMER, Sare_2234, Sare_3548, MetaCyc_GH66_2266_MONOMER, Sare_2611, Sare_0390, Sare_1509, Sare_2600, MetaCyc_GH66_399_MONOMER, MetaCyc_GH66_1532_MONOMER, MetaCyc_GH66_874_MONOMER, MetaCyc_GH66_1647_MONOMER, MetaCyc_GH66_2761_MONOMER, MetaCyc_GH66_3319_MONOMER, MetaCyc_GH66_1996_MONOMER